One subsystem of 1965549.0 (lanl/friendlyNets), a genome-scale metabolic model of Gemmiger sp. An120: 9 reactions and 6 genes.
The model file names no subsystems; reactions are grouped by the subsystem or pathway that their identifiers have in BiGG, VMH, KEGG or MetaCyc, so a group may be only a fragment of its pathway.

1. 5-methyltetrahydrofolate:NADP+ oxidoreductase, EC 1.5.1.20
   NADP + 5-Methyltetrahydrofolate <=> NADPH + 5-10-Methylenetetrahydrofolate + H+  (cytosol)
   Genes: WP_087172380.1

2. 5,10-methylenetetrahydrofolate:NADP+ oxidoreductase, EC 1.5.1.5
   NADP + 5-10-Methylenetetrahydrofolate <=> 5-10-Methenyltetrahydrofolate + NADPH  (cytosol)
   Genes: WP_087170949.1

3. 5,10-Methenyltetrahydrofolate 5-hydrolase(decyclizing), EC 3.5.4.9
   H2O + 5-10-Methenyltetrahydrofolate <=> H+ + 10-Formyltetrahydrofolate  (cytosol)
   Genes: WP_087170949.1

4. rxn03005, EC 2.1.2.2
   N-Formyl-GAR + 2 H+ + Tetrahydrofolate <=> GAR + H2O + 5-10-Methenyltetrahydrofolate  (cytosol)
   Genes: WP_087171358.1

5. S-Aminomethyldihydrolipoylprotein:(6S)-tetrahydrofolate aminomethyltransferase (ammonia-forming), EC 2.1.2.10
   H2O + 5-10-Methenyltetrahydrofolate <=> H+ + 5-Formyltetrahydrofolate  (cytosol)
   Genes: WP_087170592.1

6. 5-Formyltetrahydrofolate cyclo-ligase (ADP-forming), EC 6.3.3.2
   5-Formyltetrahydrofolate + ATP => ADP + Phosphate + 5-10-Methenyltetrahydrofolate  (cytosol)
   Genes: WP_087170965.1

7. Dihydrofolate:NADP+ oxidoreductase, EC 1.5.1.3
   Folate + NADPH + H+ => NADP + Dihydrofolate  (cytosol)

8. 5,6,7,8-Tetrahydrofolate:NADP+ oxidoreductase, EC 1.5.1.3
   NADPH + H+ + Dihydrofolate => NADP + Tetrahydrofolate  (cytosol)

9. Formate:tetrahydrofolate ligase (ADP-forming), EC 6.3.4.3
   ATP + Formate + Tetrahydrofolate => ADP + Phosphate + 10-Formyltetrahydrofolate  (cytosol)
   Genes: WP_087172144.1

Genes: WP_087172380.1, WP_087170949.1, WP_087170965.1, WP_087172144.1, WP_087171358.1, WP_087170592.1

Subsystem: One carbon pool by folate